Bacillus subtilis subsp. subtilis str. 168 SEED model (ModelSEED/ProjectNotebooks): Pentose phosphate pathway
Organism: Bacillus subtilis subsp. subtilis str. 168
5 reactions and 4 genes.

1. Sedoheptulose-7-phosphate:D-glyceraldehyde-3-phosphate (rxn01200), EC 2.2.1.1
   Glyceraldehyde3-phosphate + Sedoheptulose7-phosphate <=> ribose-5-phosphate + D-Xylulose5-phosphate  (cytosol)
   Genes: peg.1793

2. D-Fructose 6-phosphate:D-glyceraldehyde-3-phosphate glycolaldehyde (rxn00785), EC 2.2.1.1
   D-fructose-6-phosphate + Glyceraldehyde3-phosphate <=> D-Xylulose5-phosphate + D-Erythrose4-phosphate  (cytosol)
   Genes: peg.1793

3. D-Ribulose-5-phosphate 3-epimerase (rxn01116), EC 5.1.3.1
   D-Ribulose5-phosphate <=> D-Xylulose5-phosphate  (cytosol)
   Genes: peg.1581

4. Sedoheptulose-7-phosphate:D-glyceraldehyde-3-phosphate (rxn01333), EC 2.2.1.2
   Glyceraldehyde3-phosphate + Sedoheptulose7-phosphate <=> D-fructose-6-phosphate + D-Erythrose4-phosphate  (cytosol)
   Genes: peg.3718

5. beta-D-Glucose-6-phosphate:NADP+ 1-oxoreductase (rxn01975), EC 1.1.1.49
   NADP + beta-D-Glucose 6-phosphate <=> NADPH + H+ + 6-phospho-D-glucono-1-5-lactone  (cytosol)
   Genes: peg.2390

Genes: peg.1793, peg.3718, peg.1581, peg.2390